Butanoate metabolism, Carbon fixation pathways in prokaryotes in an organism or community that the file does not name
Subsystem of Automatically generated from KEGG database (eljungqvist/eciGEL), a genome-scale metabolic model of an organism or community that the file does not name. It holds 4 reactions and 2 genes.

reaction | equation | compartment | EC | gene rule | PMID
succinate-semialdehyde:NADP+ oxidoreductase (CoA-acylating) | NADPH + H+ + Succinyl-CoA => NADP+ + CoA + Succinate semialdehyde | cytosol | 1.2.1.76 | IB49_01455 | -
succinate-semialdehyde:NADP+ oxidoreductase (CoA-acylating) (reversible) | NADP+ + CoA + Succinate semialdehyde => NADPH + H+ + Succinyl-CoA | cytosol | 1.2.1.76 | IB49_01455 | -
4-hydroxybutanoate:NADP+ oxidoreductase (reversible) | NADPH + H+ + Succinate semialdehyde => NADP+ + 4-Hydroxybutanoic acid | cytosol | 1.1.1.- | IB49_17995 | -
4-hydroxybutanoate:NADP+ oxidoreductase | NADP+ + 4-Hydroxybutanoic acid => NADPH + H+ + Succinate semialdehyde | cytosol | 1.1.1.- | IB49_17995 | -